P_copri_DSM18205 (cumbof/muODE): palmitoleate biosynthesis II (plants and bacteria)
Organism: an organism or community that the file does not name
6 reactions and 2 genes.

- H2O + Dodecanoyl-ACP -> H+ + ACP + ddca in the cytosol. Dodecanoyl-[acyl-carrier-protein] hydrolase (EC 3.1.2.21), encoded by NZ_GG662014_1_592 or NZ_GG662014_1_605. KEGG R04014; MetaNetX MNXR108591.
- H2O + Decanoyl-ACP -> H+ + ACP + Decanoate in the cytosol. fatty-acyl-ACP hydrolase (EC 3.1.2.14), no gene assigned. KEGG R08158; MetaNetX MNXR111735.
- H2O + Myristoyl-ACP -> H+ + ACP + Myristic acid in the cytosol. fatty-acyl-ACP hydrolase (EC 3.1.2.14), no gene assigned. KEGG R08159; MetaNetX MNXR111736.
- H2O + Octanoyl-ACP -> H+ + ACP + octanoate in the cytosol. fatty-acyl-ACP hydrolase (EC 3.1.2.14), no gene assigned. KEGG R08157; MetaNetX MNXR111734.
- H2O + Octadecanoyl-ACP -> H+ + ACP + ocdca in the cytosol. fatty-acyl-ACP hydrolase (EC 3.1.2.14), no gene assigned.
- H2O + Stearoyl-[acyl-carrier protein] -> H+ + ACP + ocdca in the cytosol. RXN-9548 (EC 3.1.2.14), no gene assigned.